META-1 (Salb-GEM): teichuronic acid biosynthesis (B. subtilis 168)
Organism: Streptomyces albus J1074
3 reactions and 4 genes.

1. UDP-GalNAc:alpha-D-GalNAc-diphosphoundecaprenol alpha-1,6-N-acetylgalactosaminyltransferase (RXN-18065)
   UDP-N-acetyl-alpha-D-galactosamine + N-acetyl-alpha-D-galactosaminyldiphospho-ditrans,octacis-undecaprenol → N-acetyl-alpha-D-galactosaminyl-(1rarr6)-N-acetyl-alpha-D-galactosaminyl-diphospho-ditrans,octacis-undecaprenol + H+ + UDP  (system)
   Genes: AGI90279.1

2. polyisoprenyl-teichuronic acid--peptidoglycan teichuronic acid transferase (RXN-18064)
   ditrans,octacis-undecaprenyldiphospho-[(N-acetyl-beta-D-glucosaminyl)-(1,4)-]-N-acetyl-alpha-D-muramoyl-L-alanyl-gamma-D-glutamyl-meso-2,6-diaminopimeloyl-D-alanyl-D-alanine + CPD-19352 + H2O → Bacillus-Teichuronic-Peptidoglycan + di-trans,octa-cis-undecaprenyl phosphate + 2 H+ + di-trans,octa-cis-undecaprenyl diphosphate  (system)
   Genes: AGI87864.1 or AGI88307.1

3. UDP-glucose 6-dehydrogenase;UDP-glucose dehydrogenase (UGD-RXN), EC 1.1.1.22
   UDP-alpha-D-glucose + 2 NAD+ + H2O → 2 NADH + 3 H+ + UDP-alpha-D-glucuronate  (system)
   Genes: AGI88330.1

Genes: AGI90279.1, AGI87864.1, AGI88307.1, AGI88330.1